SRR9220024.asm1 (Gibbons-Lab/2021_microbiome_course_data): Redox Metabolism
Organism: an organism or community that the file does not name
4 reactions and 5 genes.
The model file names no subsystems; reactions are grouped by the subsystem or pathway that their identifiers have in BiGG, VMH, KEGG or MetaCyc, so a group may be only a fragment of its pathway.

reaction | equation | compartment | EC | gene rule | PMID
Aldehyde dehydrogenase  formaldehyde  NAD | Formaldehyde + H2O + NAD+ → Formate + 2 H+ + NADH | cytosol | 1.2.1.46 | k141_17_19 or k141_36_45 or k141_53_12 | -
Nitronate Monooxygenase | Ethanolamine + Reduced FMN + O2 → Acetaldehyde + FMN C17H19N4O9P + Nitrite + 6 H+ | cytosol | - | - | -
CMCBTFL | Carboxymycobactin T (R=8 carbon, final carbon is carboxyl group) [cytosol] + Iron (Fe3+) [extracellular space] → Iron(III) chelated carboxymycobactin T (R=8 carbon, final carbon is carboxyl group) [cytosol] | several | - | k141_15_157 and k141_7_191 | -
CMCBTFU | Iron(III) chelated carboxymycobactin T (R=8 carbon, final carbon is carboxyl group) → Carboxymycobactin T (R=8 carbon, final carbon is carboxyl group) + Iron (Fe3+) + H+ | cytosol | - | k141_15_157 and k141_7_191 | -

Genes: k141_17_19, k141_36_45, k141_53_12, k141_15_157, k141_7_191